O-Antigen nucleotide sugar biosynthesis - Curtobacterium sp. SGAir0471
KEGG pathway cug00541
Organism: Curtobacterium sp. SGAir0471 (Prokaryotes > Bacteria > Actinomycetota > Curtobacterium)
Genes are placed on KEGG's reference pathway by orthology. The organism may not use every step.
Class: Metabolism > Glycan biosynthesis and metabolism

[dTDP-L-Rha biosynthesis, Glc-1P => dTDP-L-Rha (module M00793, complete in this genome)]
(1) D-Glucose 1-phosphate => dTDP-glucose. dTTP + D-Glucose 1-phosphate <=> Diphosphate + dTDP-glucose (R02328, EC 2.7.7.24). Catalysed by glucose-1-phosphate thymidylyltransferase: rfbA (C1N91_10475).
(2) dTDP-glucose => dTDP-4-oxo-6-deoxy-D-glucose. dTDP-glucose <=> dTDP-4-oxo-6-deoxy-D-glucose + H2O (R06513, EC 4.2.1.46). Catalysed by dTDP-glucose 4,6-dehydratase: rfbB (C1N91_10500), rfbB (C1N91_10515).
(3) dTDP-4-oxo-6-deoxy-D-glucose <=> dTDP-4-dehydro-beta-L-rhamnose (R06514, EC 5.1.3.13). Catalysed by dTDP-4-dehydrorhamnose 3,5-epimerase: C1N91_10480.
(4) dTDP-4-dehydro-beta-L-rhamnose => dTDP-L-rhamnose. dTDP-L-rhamnose + NADP+ <=> dTDP-4-dehydro-beta-L-rhamnose + NADPH + H+ (R02777, EC 1.1.1.133). Catalysed by dTDP-4-dehydrorhamnose reductase: rfbD (C1N91_10520).

[ADP-LDmanHep biosynthesis, sedoheptulose-7P => ADP-LDmanHep (module M00064, partly present)]
(1) Sedoheptulose 7-phosphate <=> D-glycero-beta-D-manno-Heptose 7-phosphate (R05645, EC 5.3.1.28). Catalysed by D-sedoheptulose 7-phosphate isomerase: C1N91_08045.
(2) D-glycero-beta-D-manno-Heptose 7-phosphate => D-glycero-beta-D-manno-Heptose 1,7-bisphosphate. ATP + D-glycero-beta-D-manno-Heptose 7-phosphate <=> ADP + D-glycero-beta-D-manno-Heptose 1,7-bisphosphate (R05646, EC 2.7.1.167). Catalysed by D-beta-D-heptose 7-phosphate kinase / D-beta-D-heptose 1-phosphate adenosyltransferase: C1N91_08040.
(3) D-glycero-beta-D-manno-Heptose 1,7-bisphosphate => D-glycero-beta-D-manno-Heptose 1-phosphate. D-glycero-beta-D-manno-Heptose 1,7-bisphosphate + H2O <=> D-glycero-beta-D-manno-Heptose 1-phosphate + Orthophosphate (R05647, EC 3.1.3.82). Catalysed by D-glycero-D-manno-heptose 1,7-bisphosphate phosphatase: C1N91_08065.
(4) D-glycero-beta-D-manno-Heptose 1-phosphate => ADP-D-glycero-beta-D-manno-heptose. ATP + D-glycero-beta-D-manno-Heptose 1-phosphate <=> Diphosphate + ADP-D-glycero-beta-D-manno-heptose (R05644, EC 2.7.7.70). Catalysed by D-beta-D-heptose 7-phosphate kinase / D-beta-D-heptose 1-phosphate adenosyltransferase: C1N91_08040.
(5) ADP-D-glycero-beta-D-manno-heptose => ADP-L-glycero-beta-D-manno-heptose. Reaction R05176. No gene is listed for this step.

[GDP-DDmanHep biosynthesis, sedoheptulose-7P => GDP-DDmanHep (module M01028, partly present)]
(1) Sedoheptulose 7-phosphate <=> D-glycero-alpha-D-manno-Heptose 7-phosphate (R09769, EC 5.3.1.28). Catalysed by D-sedoheptulose 7-phosphate isomerase: C1N91_08045.
(2) D-glycero-alpha-D-manno-Heptose 7-phosphate => D-glycero-alpha-D-manno-Heptose 1,7-bisphosphate. Reaction R09770. No gene is listed for this step.
(3) D-glycero-alpha-D-manno-Heptose 1,7-bisphosphate => D-glycero-alpha-D-manno-Heptose 1-phosphate. D-glycero-alpha-D-manno-Heptose 1,7-bisphosphate + H2O <=> D-glycero-alpha-D-manno-Heptose 1-phosphate + Orthophosphate (R09771, EC 3.1.3.83). Catalysed by D-glycero-D-manno-heptose 1,7-bisphosphate phosphatase: C1N91_08065.
(4) D-glycero-alpha-D-manno-Heptose 1-phosphate => GDP-D-glycero-alpha-D-manno-heptose. Reaction R09772. No gene is listed for this step.

[Further reactions]
  UDP-glucose => UDP-glucuronate. UDP-glucose + H2O + 2 NAD+ <=> UDP-glucuronate + 2 NADH + 2 H+ (R00286, EC 1.1.1.22). Catalysed by UDPglucose 6-dehydrogenase: C1N91_07025, C1N91_07440, C1N91_10565.
  N-Acetyl-D-mannosamine 6-phosphate <=> N-Acetylneuraminate 9-phosphate. N-Acetylneuraminate 9-phosphate + Orthophosphate <=> N-Acetyl-D-mannosamine 6-phosphate + Phosphoenolpyruvate + H2O (R04435, EC 2.5.1.56). Catalysed by N-acetylneuraminate synthase: C1N91_04585.
  N-Acetyl-D-mannosamine => N-Acetylneuraminate. N-Acetylneuraminate + Orthophosphate <=> N-Acetyl-D-mannosamine + Phosphoenolpyruvate + H2O (R01804, EC 2.5.1.56). Catalysed by N-acetylneuraminate synthase: C1N91_04585.
  D-Mannose 1-phosphate <=> GDP-mannose. GTP + D-Mannose 1-phosphate <=> Diphosphate + GDP-mannose (R00885, EC 2.7.7.13). Catalysed by mannose-1-phosphate guanylyltransferase: C1N91_10700.
  D-Glucose 1-phosphate <=> UDP-glucose. UTP + D-Glucose 1-phosphate <=> Diphosphate + UDP-glucose (R00289, EC 2.7.7.9). Catalysed by UTP--glucose-1-phosphate uridylyltransferase: galU (C1N91_14190).
  N-Acetyl-alpha-D-glucosamine 1-phosphate => UDP-N-acetyl-alpha-D-glucosamine. UTP + N-Acetyl-alpha-D-glucosamine 1-phosphate <=> Diphosphate + UDP-N-acetyl-alpha-D-glucosamine (R00416, EC 2.7.7.23). Catalysed by bifunctional UDP-N-acetylglucosamine pyrophosphorylase / glucosamine-1-phosphate N-acetyltransferase: glmU (C1N91_03465).

[Modules complete in this genome]
  dTDP-L-Rha biosynthesis, Glc-1P => dTDP-L-Rha (M00793)
